Sulfur metabolism in Homo sapiens
Subsystem of blankName (saracardoso/Metabolic_Models), a genome-scale metabolic model of Homo sapiens. It holds 8 reactions and 7 genes.

reaction | equation | compartment | EC | gene rule | PMID
MAR03861 | 3-sulfinoalanine + AKG + H+ => 3-sulfinylpyruvic acid + glutamate | cytosol | 2.6.1.1 | GOT1 | - Closed in the default model.
MAR03851 | 3-sulfinylpyruvic acid + H2O => H+ + pyruvate + sulfite | cytosol | - | - | - Closed in the default model.
MAR03866 | 3-sulfinylpyruvic acid + H2O => H+ + pyruvate + sulfite | mitochondria | - | - | - Closed in the default model.
MAR03915 | SAM + THF => 5-methyl-THF + SAH | cytosol | 2.1.1.8 | HNMT | - Closed in the default model.
MAR04084 | H2O + PAP => AMP + Pi | cytosol | 3.1.3.7 | BPNT2 or BPNT1 | 10224133
MAR04187 | H2O + PAPS => adenylyl sulfate + Pi | cytosol | 3.1.3.7 | BPNT2 or BPNT1 | 10224133 Closed in the default model.
MAR04701 | dimethylglycine + H+ + SAH => SAM + sarcosine | cytosol | 1.5.8.4 | SARDH or DMGDH | - Closed in the default model.
MAR04840 | H2O + H2S2O3 => 2 H+ + H2S + sulfate | cytosol | 1.1.1.50 | AKR1C4 | - Closed in the default model.